1403338.3 (emmamglass/PATHGENN): Vitamin B6 metabolism
Organism: Porphyromonas gingivalis A7A1-28
9 reactions and 7 genes.
The model file names no subsystems; reactions are grouped by the subsystem or pathway that their identifiers have in BiGG, VMH, KEGG or MetaCyc, so a group may be only a fragment of its pathway.
The model names genes by KEGG entries, such as pgn:PGN_0403. These are probably homologs, not this organism's own genes.

1. 1.4.3.5 (Plastidal) (rxn31960_c)
   Pyridoxamine phosphate + H2O + O2 -> NH3 + Pyridoxal phosphate + H2O2  (cytosol)
   Genes: pgn:PGN_0403

2. Pyridoxine:oxygen oxidoreductase (deaminating) (rxn01252_c), EC 1.1.3.12, 1.4.3.5
   Pyridoxol + O2 -> Pyridoxal + H2O2  (cytosol)
   Genes: pgn:PGN_0403

3. Pyridoxamine:oxygen oxidoreductase (deaminating) (rxn01251_c), EC 1.4.3.5
   PM + H2O + O2 -> NH3 + H2O2 + Pyridoxal  (cytosol)
   Genes: pgn:PGN_0403

4. NAD-dependent threonine 4-phosphate dehydrogenase (rxn03951_c), EC 1.1.1.262
   4-(Phosphonooxy)-threonine + NAD <-> 2-Amino-3-oxo-4-phosphonooxybutyrate + NADH + H+  (cytosol)
   Genes: rhj:HZY79_12550 or pgn:PGN_2055

5. rxn05116 (rxn05116_c)
   H+ + 2-Amino-3-oxo-4-phosphonooxybutyrate -> 3-Amino-2-oxopropyl phosphate + CO2  (cytosol)
   Genes: rhj:HZY79_12550 or pgn:PGN_2055

6. pyridoxine 5'-phosphate synthase (rxn04070_c), EC 2.6.99.2
   1-deoxy-D-xylulose5-phosphate + 3-Amino-2-oxopropyl phosphate -> 2 H2O + Phosphate + H+ + Pyridoxine phosphate  (cytosol)
   Genes: pgi:PG_0630 or tav:G4V39_10210

7. 1.4.3.5 (Plastidal) (rxn38693_c)
   Pyridoxine phosphate + O2 -> Pyridoxal phosphate + H2O2  (cytosol)
   Genes: pgn:PGN_0403

8. O-Phospho-4-hydroxy-L-threonine:2-oxoglutarate aminotransferase (rxn03445_c), EC 2.6.1.52
   4-(Phosphonooxy)-threonine + 2-Oxoglutarate <-> 2-Oxo-3-hydroxy-4-phosphobutanoate + L-Glutamate  (cytosol)
   Genes: pgt:PGTDC60_2200

9. 4-phospho-D-erythronate:NAD+ 2-oxidoreductase (rxn02939_c), EC 1.1.1.290
   4-Phosphoerythronate + NAD <-> 2-Oxo-3-hydroxy-4-phosphobutanoate + NADH + H+  (cytosol)
   Genes: pgt:PGTDC60_1193